CS_bin_18_pep (JianfengLiu1/Biohydrogen_GEMs_iMeta): Fatty Acid Metabolism
Organism: an organism or community that the file does not name
10 reactions and 1 gene.
The model file names no subsystems; reactions are grouped by the subsystem or pathway that their identifiers have in BiGG, VMH, KEGG or MetaCyc, so a group may be only a fragment of its pathway.

1. FAO11
   ATP + 8 CoA + 6 FAD + 7 H2O + Hexadecenoate (n-C16:1) + 7 NAD+ -> 8 Acetyl-CoA + AMP + 6 FADH2 + 7 H+ + 7 NADH + Diphosphate  (cytosol)

2. Fatty acid synthase  n C80   lumped reaction, EC 2.3.1.85
   Acetyl-CoA + 8 H+ + 3 Malonyl CoA + 6 NADPH -> 3 CO2 + 4 CoA + 2 H2O + 6 NADP+ + Octanoate (n-C8:0)  (cytosol)
   Genes: CS_bin_18_GM001302

3. Fatty acid synthase  n C100, EC 2.3.1.85
   3 H+ + Malonyl CoA + 2 NADPH + Octanoate (n-C8:0) -> CO2 + CoA + Decanoate (n-C10:0) + H2O + 2 NADP+  (cytosol)
   Genes: CS_bin_18_GM001302

4. Fatty acid synthase  n C120, EC 2.3.1.85
   Decanoate (n-C10:0) + 3 H+ + Malonyl CoA + 2 NADPH -> CO2 + CoA + Dodecanoate (n-C12:0) + H2O + 2 NADP+  (cytosol)
   Genes: CS_bin_18_GM001302

5. Fatty acid synthase  n C140, EC 2.3.1.85
   Dodecanoate (n-C12:0) + 3 H+ + Malonyl CoA + 2 NADPH -> CO2 + CoA + H2O + 2 NADP+ + Tetradecanoate (n-C14:0)  (cytosol)
   Genes: CS_bin_18_GM001302

6. Fatty acid synthase  n C160, EC 2.3.1.85
   3 H+ + Malonyl CoA + 2 NADPH + Tetradecanoate (n-C14:0) -> CO2 + CoA + H2O + Hexadecanoate (n-C16:0) + 2 NADP+  (cytosol)
   Genes: CS_bin_18_GM001302

7. Fatty acid synthase  n C180, EC 2.3.1.85
   3 H+ + Hexadecanoate (n-C16:0) + Malonyl CoA + 2 NADPH -> CO2 + CoA + H2O + 2 NADP+ + Octadecanoate (n-C18:0)  (cytosol)
   Genes: CS_bin_18_GM001302

8. Fatty acid oxidation (octadecanoate)
   ATP + 9 CoA + 8 FAD + 8 H2O + 8 NAD+ + Octadecanoate (n-C18:0) -> 9 Acetyl-CoA + AMP + 8 FADH2 + 8 H+ + 8 NADH + Diphosphate  (cytosol)

9. Fatty acid synthase  n C181
   4 H+ + Hexadecanoate (n-C16:0) + Malonyl CoA + 3 NADPH + O2 -> CO2 + CoA + 3 H2O + 3 NADP+ + Octadecenoate (n-C18:1)  (cytosol)
   Genes: CS_bin_18_GM001302

10. Fatty acid synthase  n C161
   4 H+ + Malonyl CoA + 3 NADPH + O2 + Tetradecanoate (n-C14:0) -> CO2 + CoA + 3 H2O + Hexadecenoate (n-C16:1) + 3 NADP+  (cytosol)
   Genes: CS_bin_18_GM001302